657316.3 (emmamglass/PATHGENN): Peptidoglycan biosynthesis
Organism: Megamonas hypermegale ART12/1
6 reactions and 10 genes.
The model file names no subsystems; reactions are grouped by the subsystem or pathway that their identifiers have in BiGG, VMH, KEGG or MetaCyc, so a group may be only a fragment of its pathway.
The model names genes by KEGG entries, such as halk:CUU95_12670. These are probably homologs, not this organism's own genes.

1. Udp-N-Acetylmuramoyl-L-Alanyl-D-Glutamyl-L-Lysine:Alanyl-D-Alanine Ligase (Adp-Forming) (rxn03140_c), EC 6.3.2.10
   UDP-N-acetylmuramoyl-L-alanyl-D-glutamyl-L-lysine + ATP + Ala-Ala <-> UDP-N-acetylmuramoyl-L-alanyl-D-glutamyl-L-lysyl-D-alanyl-D-alanine + ADP + Phosphate + H+  (cytosol)
   Genes: halk:CUU95_12670 or mfun:GXM21_04270 or slac:SKTS_14590 or hmo:HM1_1592

2. Undecaprenyl-diphosphate phosphohydrolase (rxn03901_c), EC 3.6.1.27
   Bactoprenyl diphosphate + H2O -> Phosphate + 2 H+ + Undecaprenylphosphate  (cytosol)
   Genes: tmai:FVE67_06405 or mhg:MHY_04540

3. Udpmurac(Oyl-L-Ala-D-Gamma-Glu-L-Lys-D-Ala-D-Ala):Undecaprenyl-Phosphate Phospho-N-Acetylmuramoyl-Pentapeptide-Transferase (rxn03903_c), EC 2.7.8.13
   UDPMurAc(oyl-L-Ala-D-gamma-Glu-L-Lys-D-Ala-D-Ala) + Undecaprenylphosphate <-> MurAc(oyl-L-Ala-D-gamma-Glu-L-Lys-D-Ala-D-Ala)-diphospho- undecaprenol + UMP  (cytosol)
   Genes: mhg:MHY_14460

4. Udp-N-Acetylmuramoyl-L-Alanyl-Gamma-D-Glutamyl-Meso-2,6-Diaminopimeloyl-D-Alanyl-D-Alanine:Undecaprenyl-Phosphate Phospho-N-Acetylmuramoyl-Pentapeptide-Transferase (rxn03904_c), EC 2.7.8.13
   Undecaprenylphosphate + UDP-N-acetylmuramoyl-L-alanyl-D-glutamyl-6-carboxy-L-lysyl-D-alanyl- D-alanine <-> Undecaprenyl-diphospho-N-acetylmuramoyl-L-alanyl-D-glutamyl-meso-2-6-diaminopimeloyl-D-alanyl-D-alanine + UMP  (cytosol)
   Genes: mhg:MHY_14460

5. Udp-N-Acetyl-D-Glucosamine:Undecaprenyl-Diphospho-N-Acetylmuramoyl-L-Alanyl-Gamma-D-Glutamyl-Meso-2,6-Diaminopimeloyl-D-Alanyl-D-Alanine 4-Beta-N-Acetylglucosaminlytransferase (rxn03408_c), EC 2.4.1.227
   Undecaprenyl-diphospho-N-acetylmuramoyl-L-alanyl-D-glutamyl-meso-2-6-diaminopimeloyl-D-alanyl-D-alanine + UDP-N-acetylglucosamine <-> Undecaprenyl-diphospho-N-acetylmuramoyl--N-acetylglucosamine-L-ala-D-glu-meso-2-6-diaminopimeloyl-D-ala-D-ala + UDP  (cytosol)
   Genes: lxy:O159_16300 or mfun:GXM21_04285 or mhg:MHY_14440

6. Udp-N-Acetyl-D-Glucosamine:N-Acetyl-Alpha-D-Muramyl(Oyl-L-Ala-Gamma-D-Glu-L-Lys-D-Ala-D-Ala)-Diphosphoundecaprenol 4-Beta-N-Acetylglucosaminlytransferase (rxn03933_c), EC 2.4.1.227
   UDP-N-acetylglucosamine + MurAc(oyl-L-Ala-D-gamma-Glu-L-Lys-D-Ala-D-Ala)-diphospho- undecaprenol <-> Undecaprenyl-diphospho-N-acetylmuramoyl-(N-acetylglucosamine)-L-alanyl-gamma-D-glutamyl-L-lysyl-D-alanyl-D-alanine + UDP  (cytosol)
   Genes: lxy:O159_16300 or mfun:GXM21_04285 or mhg:MHY_14440

Genes: halk:CUU95_12670, mfun:GXM21_04270, slac:SKTS_14590, hmo:HM1_1592, mhg:MHY_14460, lxy:O159_16300, mfun:GXM21_04285, mhg:MHY_14440, tmai:FVE67_06405, mhg:MHY_04540